One subsystem of AGORA2 Anaerostipes caccae DSM 14662, a genome-scale metabolic model of Anaerostipes caccae DSM 14662, version 2.01: 10 reactions and 37 genes.

1. D-Fructose 1-Phosphate D-Glyceraldehyde-3-Phosphate-Lyase, EC 4.1.2.13
   D-Fructose 1-phosphate <-> Dihydroxyacetone phosphate + D-Glyceraldehyde  (cytosol)
   Genes: (411490.6.peg.1371 and 411490.6.peg.2817) or 411490.6.peg.1428 or 411490.6.peg.1965 or 411490.6.peg.2049 or (411490.6.peg.2178 and 411490.6.peg.750) or 411490.6.peg.2440 or 411490.6.peg.266 or 411490.6.peg.2721 or 411490.6.peg.3148 or 411490.6.peg.3174 or (411490.6.peg.59 and 411490.6.peg.636) or 411490.6.peg.644 or 411490.6.peg.872 or 411490.6.peg.926

2. Hexokinase (D-Mannose:ATP), EC 2.7.1.1, 2.7.1.7
   ATP + D-Mannose -> ADP + H+ + D-Mannose 6-phosphate  (cytosol)

3. Mannose-6-Phosphate Isomerase, EC 5.3.1.8
   D-Mannose 6-phosphate <-> D-Fructose 6-phosphate  (cytosol)
   Genes: 411490.6.peg.3325

4. mannitol-1-phosphate 5-dehydrogenase, EC 1.1.1.17
   D-Mannitol 1-phosphate + NAD+ <-> D-Fructose 6-phosphate + H+ + NADH  (cytosol)
   Genes: 411490.6.peg.1598 or 411490.6.peg.3142 or 411490.6.peg.71 or (411490.6.peg.899 and 411490.6.peg.902) or 411490.6.peg.972

5. sorbitol-6-phosphate dehydrogenase, EC 1.1.1.140
   NAD+ + D-Sorbitol 6-phosphate <-> D-Fructose 6-phosphate + H+ + NADH  (cytosol)
   Genes: 411490.6.peg.2810 or 411490.6.peg.2816 or 411490.6.peg.3425 or 411490.6.peg.359

6. Alpha-galactosidase (EC 3.2.1.22)
   H2O + mannotriose (beta-1,4) <-> D-Galactose + Melibiose  (cytosol)
   Genes: 411490.6.peg.1879

7. D-Sorbitol Dehydrogenase (D-Fructose Producing), EC 1.1.1.14, 1.1.1.15
   NAD+ + D-glucitol -> D-Fructose + H+ + NADH  (cytosol)
   Genes: 411490.6.peg.1426 or 411490.6.peg.2456

8. Hexokinase (D-Fructose:ATP), EC 2.7.1.1, 2.7.1.4
   ATP + D-Fructose -> ADP + D-Fructose 6-phosphate + H+  (cytosol)
   Genes: 411490.6.peg.1621 or 411490.6.peg.567

9. D-Sorbitol oxidoreductase
   NADP+ + D-glucitol <-> H+ + NADPH + L-Sorbose  (cytosol)

10. L-sorbose 1-phosphate reductase, EC 1.1.1.-
   NADPH + L-Sorbose 1-phosphate <-> NADP+ + D-Sorbitol 6-phosphate  (cytosol)
   Genes: 411490.6.peg.2926 or 411490.6.peg.3427 or (411490.6.peg.908 and 411490.6.peg.912)

Genes: 411490.6.peg.1371, 411490.6.peg.2817, 411490.6.peg.1428, 411490.6.peg.1965, 411490.6.peg.2049, 411490.6.peg.2178, 411490.6.peg.750, 411490.6.peg.2440, 411490.6.peg.266, 411490.6.peg.2721, 411490.6.peg.3148, 411490.6.peg.3174, 411490.6.peg.59, 411490.6.peg.636, 411490.6.peg.644, 411490.6.peg.872, 411490.6.peg.926, 411490.6.peg.1621, 411490.6.peg.567, 411490.6.peg.1598, 411490.6.peg.3142, 411490.6.peg.71, 411490.6.peg.899, 411490.6.peg.902, 411490.6.peg.972, 411490.6.peg.3325, 411490.6.peg.1879, 411490.6.peg.1426, 411490.6.peg.2456, 411490.6.peg.2810, 411490.6.peg.2816, 411490.6.peg.3425, 411490.6.peg.359, 411490.6.peg.2926, 411490.6.peg.3427, 411490.6.peg.908, 411490.6.peg.912

Subsystem: Fructose and mannose metabolism